Biosynthesis of secondary metabolites - Raphanus sativus (radish) (part 4 of 6)
KEGG pathway rsz01110
Organism: Raphanus sativus (radish) (Eukaryotes > Plants > Eudicots > Mustard family)
Genes are placed on KEGG's reference pathway by orthology. The organism may not use every step.

Further reactions:
* S-(Phenylacetothiohydroximoyl)-L-cysteine <=> Phenylacetothiohydroximate. S-(Phenylacetothiohydroximoyl)-L-cysteine + H2O <=> Phenylacetothiohydroximate + Pyruvate + Ammonia (R08654, EC 4.4.1.-). Catalysed by S-alkyl-thiohydroximate lyase SUR1: 108813271.
* Phenylacetothiohydroximate <=> Benzyl-desulfoglucosinolate. UDP-glucose + Phenylacetothiohydroximate <=> UDP + Desulfoglucotropeolin (R03213, EC 2.4.1.195). Catalysed by N-hydroxythioamide S-beta-glucosyltransferase: 108814109.
* Benzyl-desulfoglucosinolate <=> Glucotropaeolin. 3'-Phosphoadenylyl sulfate + Desulfoglucotropeolin <=> Adenosine 3',5'-bisphosphate + Glucotropaeolin (R03214, EC 2.8.2.24). Catalysed by aromatic desulfoglucosinolate sulfotransferase: 108814527, 108820205.
* Links Glucotropaeolin and Phenyl-N-(sulfonatooxy)methanimidothioate. Glucotropaeolin + H2O <=> Phenyl-N-(sulfonatooxy)methanimidothioate + D-Glucose (R13779). Catalysed by myrosinase: 108806759, 108813040, 108818927, 108819024, 108819280, 108832387, 108835192, 108837407, 108839141, 108844199, 108844212, 108859700, 108860116, 108860339, 108862995, 130496900, 130498928, 130501393, 130502621, 130502622, 130502999, 130508489.
* Links Phenyl-N-(sulfonatooxy)methanimidothioate and Phenylacetonitrile. Phenyl-N-(sulfonatooxy)methanimidothioate <=> Phenylacetonitrile + Sulfate + Sulfur (R13795). Catalysed by thiohydroximate-O-sulfate sulfate/sulfur-lyase (nitrile-forming): 108812649, 108825069, 108838726, 108848670, 108861513, 130495939.
* L-Phenylalanine <=> N-Hydroxy-L-phenylalanine. L-Phenylalanine + Oxygen + [Reduced NADPH---hemoprotein reductase] <=> N-Hydroxy-L-phenylalanine + [Oxidized NADPH---hemoprotein reductase] + H2O (R09579, EC 1.14.14.40). Catalysed by phenylalanine N-monooxygenase: 108815254, 130507531.
* N-Hydroxy-L-phenylalanine <=> N,N-Dihydroxy-L-phenylalanine. N-Hydroxy-L-phenylalanine + Oxygen + [Reduced NADPH---hemoprotein reductase] <=> N,N-Dihydroxy-L-phenylalanine + [Oxidized NADPH---hemoprotein reductase] + H2O (R09580, EC 1.14.14.40). Catalysed by phenylalanine N-monooxygenase: 108815254, 130507531.
* N,N-Dihydroxy-L-phenylalanine <=> (E)-Phenylacetaldoxime. N,N-Dihydroxy-L-phenylalanine <=> (E)-Phenylacetaldoxime + CO2 + H2O (R09581, EC 1.14.14.40). Catalysed by phenylalanine N-monooxygenase: 108815254, 130507531.
* Caffeate <=> Caffeoyl-CoA. ATP + Caffeate + CoA <=> AMP + Diphosphate + Caffeoyl-CoA (R01943, EC 6.2.1.12). Catalysed by 4-coumarate--CoA ligase: 108805208, 108813800, 108817856, 108818568, 108825885, 108825946, 108828363, 108862381, 108862454, 108862456, 130494832, 130496933, 130499449.
* Caffeate <=> Ferulate. S-Adenosyl-L-methionine + Caffeate <=> S-Adenosyl-L-homocysteine + Ferulate (R03366, EC 2.1.1.68). Catalysed by caffeic acid 3-O-methyltransferase / acetylserotonin O-methyltransferase / flavone 3'-O-methyltransferase: 108840420, 108842003, 108847745, 108849034, 108855334, 108855432, 130500633, 130507220.
* Ferulate <=> Feruloyl-CoA. ATP + Ferulate + CoA <=> AMP + Diphosphate + Feruloyl-CoA (R02194, EC 6.2.1.12). Catalysed by 4-coumarate--CoA ligase: 108805208, 108813800, 108817856, 108818568, 108825885, 108825946, 108828363, 108862381, 108862454, 108862456, 130494832, 130496933, 130499449.
* 5-Hydroxyferuloyl-CoA <=> 5-Hydroxyconiferaldehyde. 5-Hydroxyferuloyl-CoA + NADPH + H+ <=> 5-Hydroxyconiferaldehyde + CoA + NADP+ (R06569, EC 1.2.1.44). Catalysed by cinnamoyl-CoA reductase: 108810958, 108811215, 108816249, 108825600.
* 5-Hydroxyconiferaldehyde <=> 5-Hydroxyconiferyl alcohol. 5-Hydroxyconiferaldehyde + NADPH + H+ <=> 5-Hydroxyconiferyl alcohol + NADP+ (R06570, EC 1.1.1.195). Catalysed by cinnamyl-alcohol dehydrogenase: 108809626, 108819070, 108819546, 108821113, 108823627, 108826456, 108830312, 108840209, 108854371, 108855825, 108856788, 130501400, 130502391, 130510942; cinnamyl-alcohol dehydrogenase: 108813107, 108839370, 108854832, 108862180.
* 5-Hydroxyconiferyl alcohol <=> Sinapyl alcohol. 5-Hydroxyconiferyl alcohol + S-Adenosyl-L-methionine <=> Sinapyl alcohol + S-Adenosyl-L-homocysteine (R06577, EC 2.1.1.68). Catalysed by caffeic acid 3-O-methyltransferase / acetylserotonin O-methyltransferase / flavone 3'-O-methyltransferase: 108840420, 108842003, 108847745, 108849034, 108855334, 108855432, 130500633, 130507220.
* Sinapyl alcohol <=> Syringyl lignin (R03919, EC 1.11.1.7). Catalysed by peroxidase: 108805602, 108806074, 108806163, 108806428, 108806441, 108806568, 108807169, 108807220, 108808176, 108809700, 108809975, 108810717, 108810931, 108812503, 108813196, 108813401, 108813836, 108814260, 108814494, 108815035, 108816030, 108816178, 108816617, 108816787, 108816805, 108817108, 108818292, 108819400, 108819873, 108820816, 108821367, 108821574, 108823133, 108823303, 108823311, 108823323, 108823880, 108825704, 108825710, 108826107, 108826458, 108826581, 108827029, 108828626, 108828655, 108828710, 108829208, 108829767, 108829896, 108830155, 108830835, 108831628, 108832096, 108832849, 108833559, 108837033, 108837202, 108837229, 108839710, 108839942, 108840022, 108840273, 108840542, 108840715, 108840734, 108840874, 108840928, 108840934, 108841925, 108842189, 108842408, 108842549, 108844182, 108844209, 108844285, 108844308, 108844734, 108844948, 108845168, 108846257, 108846695, 108849532, 108849562, 108849600, 108849746, 108849996, 108850047, 108850268, 108850461, 108851058, 108851906, 108852257, 108852774, 108853060, 108853674, 108854338, 108854641, 108854709, 108855023, 108856351, 108856671, 108857825, 108858406, 108860016, 108860147, 108860722, 108860847, 108860949, 108862038, 108862910, 130494781, 130494793, 130495057, 130496122, 130496305, 130498107, 130499189, 130499906, 130500854, 130501873, 130502406, 130502879, 130503023, 130503091, 130503092, 130503221, 130503507, 130503699, 130503945, 130505397, 130505913, 130505959, 130506580, 130506703, 130507538, 130508048, 130508226, 130508259, 130508992, 130511037, 130512326, 130512530, 130512785; peroxiredoxin 6: 108860944.
* 5-Hydroxyferuloyl-CoA <=> Sinapoyl-CoA. 5-Hydroxyferuloyl-CoA + S-Adenosyl-L-methionine <=> Sinapoyl-CoA + S-Adenosyl-L-homocysteine (R06578, EC 2.1.1.104). Catalysed by caffeoyl-CoA O-methyltransferase: 108816183, 108819073, 108819091, 108819811, 108821914, 108822083, 108837709, 108849060, 130499786, 130503110.
* Feruloyl-CoA <=> 6-Hydroxyferuloyl-CoA. Feruloyl-CoA + 2-Oxoglutarate + Oxygen <=> 6-Hydroxyferuloyl-CoA + Succinate + CO2 (R11549, EC 1.14.11.61). Catalysed by feruloyl-CoA 6-hydroxylase: 108805589, 108807602, 108856971, 108860815, 130512442.
* Scopoletin <=> Scopolin. UDP-glucose + Scopoletin <=> UDP + Scopolin (R03594, EC 2.4.1.128). Catalysed by scopoletin glucosyltransferase: 108811525, 108811527, 108813716, 108832154, 108832194, 108840673, 108841775, 108843256, 108859845.
* Scopoletin <=> Fraxetin. Scopoletin + 2-Oxoglutarate + Oxygen <=> Fraxetin + Succinate + CO2 (R12222, EC 1.14.11.60). Catalysed by scopoletin 8-hydroxylase: 108810911, 108835958, 108861046.
* Fraxetin <=> Sideretin. Fraxetin + [Reduced NADPH---hemoprotein reductase] + Oxygen <=> Sideretin + [Oxidized NADPH---hemoprotein reductase] + H2O (R12223, EC 1.14.14.164). Catalysed by fraxetin 5-hydroxylase: 108821793.
* Ferulate <=> 5-Hydroxyferulic acid. Ferulate + NADPH + H+ + Oxygen <=> 5-Hydroxyferulic acid + NADP+ + H2O (R07440, EC 1.14.13.-). Catalysed by ferulate-5-hydroxylase: 108814215, 108843707, 108849143, 108854719.
* 5-Hydroxyferulic acid <=> Sinapate. S-Adenosyl-L-methionine + 5-Hydroxyferulic acid <=> S-Adenosyl-L-homocysteine + Sinapate (R02379, EC 2.1.1.68). Catalysed by caffeic acid 3-O-methyltransferase / acetylserotonin O-methyltransferase / flavone 3'-O-methyltransferase: 108840420, 108842003, 108847745, 108849034, 108855334, 108855432, 130500633, 130507220.
* Sinapate <=> Sinapoyl-CoA. ATP + Sinapate + CoA <=> AMP + Diphosphate + Sinapoyl-CoA (R02221, EC 6.2.1.12). Catalysed by 4-coumarate--CoA ligase: 108805208, 108813800, 108817856, 108818568, 108825885, 108825946, 108828363, 108862381, 108862454, 108862456, 130494832, 130496933, 130499449.
* Sinapate <=> 1-O-Sinapoyl-beta-D-glucose. UDP-glucose + Sinapate <=> UDP + 1-O-Sinapoyl-beta-D-glucose (R02380, EC 2.4.1.120). Catalysed by sinapate 1-glucosyltransferase: 108829363, 108855779, 108861420.
* 5-Hydroxyferulic acid <=> 5-Hydroxyferuloyl-CoA. 5-Hydroxyferulic acid + CoA + ATP <=> 5-Hydroxyferuloyl-CoA + AMP + Diphosphate (R06583, EC 6.2.1.12). Catalysed by 4-coumarate--CoA ligase: 108805208, 108813800, 108817856, 108818568, 108825885, 108825946, 108828363, 108862381, 108862454, 108862456, 130494832, 130496933, 130499449.
* 3,4-Dihydroxy-L-phenylalanine <=> Dopamine. 3,4-Dihydroxy-L-phenylalanine <=> Dopamine + CO2 (R02080, EC 4.1.1.25, 4.1.1.28). Catalysed by tyrosine decarboxylase: 108840444; aromatic-L-amino-acid/L-tryptophan decarboxylase: 108807212, 108810635, 108823578, 108823579, 108833165, 108834205.
* Dopamine <=> 3,4-Dihydroxyphenylacetaldehyde. Dopamine + H2O + Oxygen <=> 3,4-Dihydroxyphenylacetaldehyde + Ammonia + Hydrogen peroxide (R04300, EC 1.4.3.21). Catalysed by primary-amine oxidase: 108812969, 108818786, 108837986, 108843188, 108847643, 108855658, 130501345.
* L-Tyrosine <=> 3-(4-Hydroxyphenyl)pyruvate. L-Tyrosine + 2-Oxoglutarate <=> 3-(4-Hydroxyphenyl)pyruvate + L-Glutamate (R00734, EC 2.6.1.1, 2.6.1.5, 2.6.1.9). Catalysed by aspartate aminotransferase, chloroplastic: 108832765, 108841249, 108849952; tyrosine aminotransferase: 108807388, 108810163, 108813278, 108818723, 108820767, 108835078, 108836108, 108839484, 108841903, 108846081, 108852514, 108853702, 108854582, 130502282, 130508120; histidinol-phosphate aminotransferase: 108820606; aspartate aminotransferase, cytoplasmic: 108814416, 108826346, 108827901, 108843465, 108862339; aspartate aminotransferase, mitochondrial: 108813306, 108848561; bifunctional aspartate aminotransferase and glutamate/aspartate-prephenate aminotransferase: 108811314, 108848628.
* L-Tyrosine <=> Tyramine. L-Tyrosine <=> Tyramine + CO2 (R00736, EC 4.1.1.25, 4.1.1.28). Catalysed by tyrosine decarboxylase: 108840444; aromatic-L-amino-acid/L-tryptophan decarboxylase: 108807212, 108810635, 108823578, 108823579, 108833165, 108834205.
* Caffeic aldehyde <=> Caffeoyl-CoA. Caffeic aldehyde + CoA + NADP+ <=> Caffeoyl-CoA + NADPH + H+ (R01941, EC 1.2.1.44). Catalysed by cinnamoyl-CoA reductase: 108810958, 108811215, 108816249, 108825600.
* Caffeic aldehyde <=> Caffeyl alcohol. Caffeic aldehyde + NADPH + H+ <=> Caffeyl alcohol + NADP+ (R06571, EC 1.1.1.195). Catalysed by cinnamyl-alcohol dehydrogenase: 108809626, 108819070, 108819546, 108821113, 108823627, 108826456, 108830312, 108840209, 108854371, 108855825, 108856788, 130501400, 130502391, 130510942.
* Caffeyl alcohol <=> Coniferyl alcohol. Caffeyl alcohol + S-Adenosyl-L-methionine <=> Coniferyl alcohol + S-Adenosyl-L-homocysteine (R06575, EC 2.1.1.68). Catalysed by caffeic acid 3-O-methyltransferase / acetylserotonin O-methyltransferase / flavone 3'-O-methyltransferase: 108840420, 108842003, 108847745, 108849034, 108855334, 108855432, 130500633, 130507220.
* Coniferyl alcohol <=> Coniferin. UDP-glucose + Coniferyl alcohol <=> UDP + Coniferin (R02594, EC 2.4.1.111). Catalysed by coniferyl-alcohol glucosyltransferase: 108809515, 108809850, 108826095, 108829918, 108840649, 108841875, 108842855, 108852453, 108862217.
* Coniferyl alcohol <=> Guaiacyl lignin (R02596, EC 1.11.1.7). Catalysed by peroxidase: 108805602, 108806074, 108806163, 108806428, 108806441, 108806568, 108807169, 108807220, 108808176, 108809700, 108809975, 108810717, 108810931, 108812503, 108813196, 108813401, 108813836, 108814260, 108814494, 108815035, 108816030, 108816178, 108816617, 108816787, 108816805, 108817108, 108818292, 108819400, 108819873, 108820816, 108821367, 108821574, 108823133, 108823303, 108823311, 108823323, 108823880, 108825704, 108825710, 108826107, 108826458, 108826581, 108827029, 108828626, 108828655, 108828710, 108829208, 108829767, 108829896, 108830155, 108830835, 108831628, 108832096, 108832849, 108833559, 108837033, 108837202, 108837229, 108839710, 108839942, 108840022, 108840273, 108840542, 108840715, 108840734, 108840874, 108840928, 108840934, 108841925, 108842189, 108842408, 108842549, 108844182, 108844209, 108844285, 108844308, 108844734, 108844948, 108845168, 108846257, 108846695, 108849532, 108849562, 108849600, 108849746, 108849996, 108850047, 108850268, 108850461, 108851058, 108851906, 108852257, 108852774, 108853060, 108853674, 108854338, 108854641, 108854709, 108855023, 108856351, 108856671, 108857825, 108858406, 108860016, 108860147, 108860722, 108860847, 108860949, 108862038, 108862910, 130494781, 130494793, 130495057, 130496122, 130496305, 130498107, 130499189, 130499906, 130500854, 130501873, 130502406, 130502879, 130503023, 130503091, 130503092, 130503221, 130503507, 130503699, 130503945, 130505397, 130505913, 130505959, 130506580, 130506703, 130507538, 130508048, 130508226, 130508259, 130508992, 130511037, 130512326, 130512530, 130512785; peroxiredoxin 6: 108860944.
* Coniferyl alcohol <=> 5-Hydroxyconiferyl alcohol. Coniferyl alcohol + NADPH + H+ + Oxygen <=> 5-Hydroxyconiferyl alcohol + NADP+ + H2O (R06573, EC 1.14.13.-). Catalysed by ferulate-5-hydroxylase: 108814215, 108843707, 108849143, 108854719.
* Caffeic aldehyde <=> Coniferyl aldehyde. Caffeic aldehyde + S-Adenosyl-L-methionine <=> Coniferyl aldehyde + S-Adenosyl-L-homocysteine (R06574, EC 2.1.1.68). Catalysed by caffeic acid 3-O-methyltransferase / acetylserotonin O-methyltransferase / flavone 3'-O-methyltransferase: 108840420, 108842003, 108847745, 108849034, 108855334, 108855432, 130500633, 130507220.
* Coniferyl aldehyde <=> Ferulate. Coniferyl aldehyde + H2O + NAD+ <=> Ferulate + NADH + H+ (R05700, EC 1.2.1.68). Catalysed by coniferyl-aldehyde dehydrogenase: 108856219, 130501088.
* Coniferyl aldehyde <=> Ferulate. Coniferyl aldehyde + H2O + NADP+ <=> Ferulate + NADPH + H+ (R05701, EC 1.2.1.68). Catalysed by coniferyl-aldehyde dehydrogenase: 108856219, 130501088.
* 4-Coumaryl alcohol <=> 4-Hydroxycinnamyl alcohol 4-D-glucoside. UDP-glucose + 4-Coumaryl alcohol <=> UDP + 4-Hydroxycinnamyl alcohol 4-D-glucoside (R04005, EC 2.4.1.111). Catalysed by coniferyl-alcohol glucosyltransferase: 108809515, 108809850, 108826095, 108829918, 108840649, 108841875, 108842855, 108852453, 108862217.
* 4-Coumaryl alcohol <=> p-Hydroxyphenyl lignin (R04007, EC 1.11.1.7). Catalysed by peroxidase: 108805602, 108806074, 108806163, 108806428, 108806441, 108806568, 108807169, 108807220, 108808176, 108809700, 108809975, 108810717, 108810931, 108812503, 108813196, 108813401, 108813836, 108814260, 108814494, 108815035, 108816030, 108816178, 108816617, 108816787, 108816805, 108817108, 108818292, 108819400, 108819873, 108820816, 108821367, 108821574, 108823133, 108823303, 108823311, 108823323, 108823880, 108825704, 108825710, 108826107, 108826458, 108826581, 108827029, 108828626, 108828655, 108828710, 108829208, 108829767, 108829896, 108830155, 108830835, 108831628, 108832096, 108832849, 108833559, 108837033, 108837202, 108837229, 108839710, 108839942, 108840022, 108840273, 108840542, 108840715, 108840734, 108840874, 108840928, 108840934, 108841925, 108842189, 108842408, 108842549, 108844182, 108844209, 108844285, 108844308, 108844734, 108844948, 108845168, 108846257, 108846695, 108849532, 108849562, 108849600, 108849746, 108849996, 108850047, 108850268, 108850461, 108851058, 108851906, 108852257, 108852774, 108853060, 108853674, 108854338, 108854641, 108854709, 108855023, 108856351, 108856671, 108857825, 108858406, 108860016, 108860147, 108860722, 108860847, 108860949, 108862038, 108862910, 130494781, 130494793, 130495057, 130496122, 130496305, 130498107, 130499189, 130499906, 130500854, 130501873, 130502406, 130502879, 130503023, 130503091, 130503092, 130503221, 130503507, 130503699, 130503945, 130505397, 130505913, 130505959, 130506580, 130506703, 130507538, 130508048, 130508226, 130508259, 130508992, 130511037, 130512326, 130512530, 130512785; peroxiredoxin 6: 108860944.
* 5-O-Caffeoylshikimic acid <=> Caffeate. 5-O-Caffeoylshikimic acid + H2O <=> Caffeate + Shikimate (R10701, EC 3.1.1.-). Catalysed by caffeoylshikimate esterase: 108814390, 108816113, 108817207, 108819347, 108831286, 108839933, 108845841, 108847356, 108852001, 108855892, 108860521, 130506139, 130507596, 130511787.
* Sinapoyl aldehyde <=> Sinapoyl-CoA. Sinapoyl aldehyde + CoA + NADP+ <=> Sinapoyl-CoA + NADPH + H+ (R02220, EC 1.2.1.44). Catalysed by cinnamoyl-CoA reductase: 108810958, 108811215, 108816249, 108825600.
* Sinapoyl aldehyde <=> Sinapate. Sinapoyl aldehyde + NAD+ + H2O <=> Sinapate + NADH + H+ (R07441, EC 1.2.1.68). Catalysed by coniferyl-aldehyde dehydrogenase: 108856219, 130501088.
* Sinapoyl aldehyde <=> Sinapate. Sinapoyl aldehyde + NADP+ + H2O <=> Sinapate + NADPH + H+ (R07442, EC 1.2.1.68). Catalysed by coniferyl-aldehyde dehydrogenase: 108856219, 130501088.
* Geranylgeranyl diphosphate <=> Phytyl diphosphate. Geranylgeranyl diphosphate + 3 H+ + 3 NADPH <=> Phytyl diphosphate + 3 NADP+ (R02063, EC 1.3.1.83). Catalysed by geranylgeranyl diphosphate/geranylgeranyl-bacteriochlorophyllide a reductase: 108816096, 108818449.
* Geranylgeranyl diphosphate <=> all-trans-Nonaprenyl diphosphate. Geranylgeranyl diphosphate + 5 Isopentenyl diphosphate <=> all-trans-Nonaprenyl diphosphate + 5 Diphosphate (R09251, EC 2.5.1.85). Catalysed by all-trans-nonaprenyl-diphosphate synthase: 108825091, 108828623.
* Geranylgeranyl diphosphate <=> (E,E)-Geranyllinalool. Geranylgeranyl diphosphate + H2O <=> (E,E)-Geranyllinalool + Diphosphate (R10533, EC 4.2.3.144). Catalysed by geranyllinalool synthase: 108825402, 108828927.
* (E,E)-Geranyllinalool <=> (E,E)-4,8,12-Trimethyltrideca-1,3,7,11-tetraene. (E,E)-Geranyllinalool + [Reduced NADPH---hemoprotein reductase] + Oxygen <=> (E,E)-4,8,12-Trimethyltrideca-1,3,7,11-tetraene + But-3-en-2-one + [Oxidized NADPH---hemoprotein reductase] + 2 H2O (R10562, EC 1.14.14.58). Catalysed by trimethyltridecatetraene/dimethylnonatriene synthase: 108861615, 130512364.
* ent-7alpha-Hydroxykaur-16-en-19-oic acid <=> 6beta,7beta-Dihydroxykaurenoic acid. ent-7alpha-Hydroxykaur-16-en-19-oic acid + [Reduced NADPH---hemoprotein reductase] + Oxygen <=> 6beta,7beta-Dihydroxykaurenoic acid + [Oxidized NADPH---hemoprotein reductase] + H2O (R06296, EC 1.14.14.107). Catalysed by ent-kaurenoic acid monooxygenase: 108807314, 108842714.
* all-trans-Neurosporene <=> beta-Zeacarotene (R04801, EC 5.5.1.19). Catalysed by lycopene beta-cyclase: 108862408.
* Dimethylallyl diphosphate <=> tRNA containing 6-isopentenyladenosine. Dimethylallyl diphosphate + tRNA adenine <=> Diphosphate + tRNA containing 6-isopentenyladenosine (R01122, EC 2.5.1.75). Catalysed by tRNA dimethylallyltransferase: 108839698, 108846922, 108849617, 130504162, 130506631.
* Dimethylallyl diphosphate <=> N6-(delta2-Isopentenyl)-adenosine 5'-monophosphate. Dimethylallyl diphosphate + AMP <=> Diphosphate + N6-(delta2-Isopentenyl)-adenosine 5'-monophosphate (R04038, EC 2.5.1.27). Catalysed by adenylate dimethylallyltransferase (cytokinin synthase): 108810869, 108811091, 108814934, 108816322, 108831384, 108832634, 108840120, 108852152, 108859273, 108859686, 130506512, 130507499.
* N6-(delta2-Isopentenyl)-adenosine 5'-monophosphate <=> trans-Zeatin riboside monophosphate. N6-(delta2-Isopentenyl)-adenosine 5'-monophosphate + [Reduced NADPH---hemoprotein reductase] + Oxygen <=> trans-Zeatin riboside monophosphate + [Oxidized NADPH---hemoprotein reductase] + H2O (R08055). Catalysed by cytokinin trans-hydroxylase: 108841866, 108852244.
* Zeatin <=> trans-Zeatin-7-beta-D-glucoside. Zeatin + UDP-glucose <=> trans-Zeatin-7-beta-D-glucoside + UDP (R08075, EC 2.4.1.-). Catalysed by cytokinin-N-glucosyltransferase: 108814781, 108818109.
* Dihydrozeatin <=> Dihydrozeatin-O-glucoside. Dihydrozeatin + UDP-glucose <=> Dihydrozeatin-O-glucoside + UDP (R08076, EC 2.4.1.-). Catalysed by UDP-glucosyltransferase 73C: 108805690, 108805691, 108807286, 108811516, 108844132, 108844133, 108846654, 108852109, 108854439, 108861354; UDP-glucosyltransferase 85A: 108806616, 108807080, 108810469, 108819454, 108852818, 108854635, 130498348.
* N6-(Delta2-Isopentenyl)-adenine <=> Adenine. N6-(Delta2-Isopentenyl)-adenine + H2O + Acceptor <=> Adenine + 3-Methyl-2-butenal + Reduced acceptor (R05708, EC 1.5.99.12). Catalysed by cytokinin dehydrogenase: 108811715, 108816044, 108817875, 108824931, 108825934, 108826378, 108840141, 108847852, 108849518, 108852197, 130510414, 130512880.
* Dimethylallyl diphosphate <=> Isopentenyladenosine-5'-triphosphate. Dimethylallyl diphosphate + ATP <=> Isopentenyladenosine-5'-triphosphate + Diphosphate (R08051, EC 2.5.1.112). Catalysed by adenylate dimethylallyltransferase (cytokinin synthase): 108810869, 108811091, 108814934, 108816322, 108831384, 108832634, 108840120, 108852152, 108859273, 108859686, 130506512, 130507499.
* Isopentenyladenosine-5'-triphosphate <=> trans-Zeatin riboside triphosphate. Isopentenyladenosine-5'-triphosphate + [Reduced NADPH---hemoprotein reductase] + Oxygen <=> trans-Zeatin riboside triphosphate + [Oxidized NADPH---hemoprotein reductase] + H2O (R08053). Catalysed by cytokinin trans-hydroxylase: 108841866, 108852244.
* Dimethylallyl diphosphate <=> Isoprene. Dimethylallyl diphosphate <=> Isoprene + Diphosphate (R08199, EC 4.2.3.27). Catalysed by isoprene synthase: 108835531.
* Dimethylallyl diphosphate <=> 1-Hydroxy-2-methyl-2-butenyl 4-diphosphate. Dimethylallyl diphosphate + 2 Oxidized ferredoxin + H2O <=> 1-Hydroxy-2-methyl-2-butenyl 4-diphosphate + 2 Reduced ferredoxin + 2 H+ (R08210, EC 1.17.7.4). Catalysed by 4-hydroxy-3-methylbut-2-en-1-yl diphosphate reductase: 108822858, 108841777.
* Menaquinone <=> Menaquinol. Menaquinone + H+ + NADH <=> Menaquinol + NAD+ (R02964, EC 1.6.5.2). Catalysed by NAD(P)H dehydrogenase (quinone): 108820172, 108822384, 108825501, 108827437, 108830118, 108842856, 108847292, 108860165, 130502024, 130503153, 130508084.
* Phylloquinol <=> Phylloquinone. Phylloquinone + NADH + H+ <=> Phylloquinol + NAD+ (R03816, EC 1.6.5.2). Catalysed by NAD(P)H dehydrogenase (quinone): 108820172, 108822384, 108825501, 108827437, 108830118, 108842856, 108847292, 108860165, 130502024, 130503153, 130508084.
* L-Glutamate <=> 2-Oxoglutarate. 2 L-Glutamate + NAD+ <=> L-Glutamine + 2-Oxoglutarate + NADH + H+ (R00093, EC 1.4.1.14). Catalysed by glutamate synthase (NADH): 108845736.
* 2-Oxoglutarate <=> Succinyl-CoA. 2-Oxoglutarate + CoA + NAD+ <=> Succinyl-CoA + CO2 + NADH + H+ (R08549, EC 1.2.1.105). Catalysed by 2-oxoglutarate dehydrogenase E1 component: 108817762, 108827996, 108858803; dihydrolipoyl dehydrogenase: 108805246, 108816294, 108835178, 108863067, 130502647; 2-oxoglutarate dehydrogenase E2 component (dihydrolipoamide succinyltransferase): 108827241, 108833344, 108848112.
* L-Glutamate <=> L-Glutamyl 5-phosphate. ATP + L-Glutamate <=> ADP + L-Glutamyl 5-phosphate (R00239, EC 2.7.2.11). Catalysed by delta-1-pyrroline-5-carboxylate synthetase: 108838998, 108843963, 108849439, 108855262, 108863281, 130510012.
* L-Glutamate <=> N-Acetyl-L-glutamate. Acetyl-CoA + L-Glutamate <=> CoA + N-Acetyl-L-glutamate (R00259, EC 2.3.1.1). Catalysed by glutamate N-acetyltransferase / amino-acid N-acetyltransferase: 108813343, 108855028; amino-acid N-acetyltransferase: 108825999, 108855845, 130504842, 130506637, 130506723, 130508330.
* N-Acetyl-L-glutamate <=> N-Acetyl-L-glutamate 5-phosphate. ATP + N-Acetyl-L-glutamate <=> ADP + N-Acetyl-L-glutamate 5-phosphate (R02649, EC 2.7.2.8). Catalysed by acetylglutamate kinase: 108832044, 108838945, 108856976.
* Uroporphyrinogen I <=> Coproporphyrinogen I. Uroporphyrinogen I <=> Coproporphyrinogen I + 4 CO2 (R04972, EC 4.1.1.37). Catalysed by uroporphyrinogen decarboxylase: 108849514, 108856315.
* Coproporphyrinogen III <=> Coproporphyrin III. Coproporphyrinogen III + 3 Oxygen <=> Coproporphyrin III + 3 Hydrogen peroxide (R04178, EC 1.3.3.15). Catalysed by protoporphyrinogen/coproporphyrinogen III oxidase: 108829642, 108837278.
* Protoporphyrin <=> Magnesium protoporphyrin. ATP + Protoporphyrin + Magnesium cation + H2O <=> ADP + Orthophosphate + Magnesium protoporphyrin + 2 H+ (R03877, EC 6.6.1.1). Catalysed by magnesium chelatase subunit H: 108847344; magnesium chelatase subunit D: 108861306, 130509244; magnesium chelatase subunit I: 108805647, 108842747.
* Magnesium protoporphyrin <=> Magnesium protoporphyrin monomethyl ester. S-Adenosyl-L-methionine + Magnesium protoporphyrin <=> S-Adenosyl-L-homocysteine + Magnesium protoporphyrin monomethyl ester (R04237, EC 2.1.1.11). Catalysed by magnesium-protoporphyrin O-methyltransferase: 108842437.
* Magnesium protoporphyrin monomethyl ester <=> 13(1)-Hydroxy-magnesium-protoporphyrin IX 13-monomethyl ester. Magnesium protoporphyrin monomethyl ester + NADPH + H+ + Oxygen <=> 13(1)-Hydroxy-magnesium-protoporphyrin IX 13-monomethyl ester + NADP+ + H2O (R06265, EC 1.14.13.81). Catalysed by magnesium-protoporphyrin IX monomethyl ester (oxidative) cyclase: 108817888, 108862743.
* 13(1)-Hydroxy-magnesium-protoporphyrin IX 13-monomethyl ester <=> 13(1)-Oxo-magnesium-protoporphyrin IX 13-monomethyl ester. 13(1)-Hydroxy-magnesium-protoporphyrin IX 13-monomethyl ester + NADPH + H+ + Oxygen <=> 13(1)-Oxo-magnesium-protoporphyrin IX 13-monomethyl ester + NADP+ + 2 H2O (R06266, EC 1.14.13.81). Catalysed by magnesium-protoporphyrin IX monomethyl ester (oxidative) cyclase: 108817888, 108862743.
* 13(1)-Oxo-magnesium-protoporphyrin IX 13-monomethyl ester <=> Divinylprotochlorophyllide. 13(1)-Oxo-magnesium-protoporphyrin IX 13-monomethyl ester + NADPH + H+ + Oxygen <=> Divinylprotochlorophyllide + NADP+ + 2 H2O (R06267, EC 1.14.13.81). Catalysed by magnesium-protoporphyrin IX monomethyl ester (oxidative) cyclase: 108817888, 108862743.
* Heme <=> Heme O. Heme + H2O + trans,trans-Farnesyl diphosphate <=> Heme O + Diphosphate (R07411, EC 2.5.1.141). Catalysed by heme o synthase: 108855878.
* Heme O <=> Heme A. Heme O + H2O + 2 Acceptor <=> Heme A + 2 Reduced acceptor (R07412, EC 1.17.99.9). Catalysed by heme a synthase: 108828309.
* Heme <=> Biliverdin. Heme + 6 Reduced ferredoxin + 3 Oxygen + 6 H+ <=> Biliverdin + Fe2+ + CO + 6 Oxidized ferredoxin + 3 H2O (R11579, EC 1.14.15.20). Catalysed by heme oxygenase (biliverdin-producing, ferredoxin): 108805692, 108825379, 108826678, 108852638.
* 3-Phospho-D-glycerate <=> 3-Phospho-D-glyceroyl phosphate. ATP + 3-Phospho-D-glycerate <=> ADP + 3-Phospho-D-glyceroyl phosphate (R01512, EC 2.7.2.3). Catalysed by phosphoglycerate kinase: 108805109, 108812738, 108818528, 108843155, 108861506, 130494487, 130494797.
* 3-Phospho-D-glycerate <=> 3-Phosphonooxypyruvate. 3-Phospho-D-glycerate + NAD+ <=> 3-Phosphonooxypyruvate + NADH + H+ (R01513, EC 1.1.1.95). Catalysed by D-3-phosphoglycerate dehydrogenase / 2-oxoglutarate reductase: 108822279, 108822631, 108842924, 108855168, 108857706, 108863595, 130499217, 130501395.
* L-Serine <=> Pyruvate. L-Serine <=> Pyruvate + Ammonia (R00220, EC 4.3.1.19). Catalysed by threonine dehydratase: 108805724, 108805988, 108839035, 108862459.
* L-Serine <=> O-Phospho-L-serine. O-Phospho-L-serine + H2O <=> L-Serine + Orthophosphate (R00582, EC 3.1.3.3). Catalysed by phosphoserine phosphatase: 108812237, 108820667.
* O-Phospho-L-serine <=> 3-Phosphonooxypyruvate. O-Phospho-L-serine + 2-Oxoglutarate <=> 3-Phosphonooxypyruvate + L-Glutamate (R04173, EC 2.6.1.52). Catalysed by phosphoserine aminotransferase: 108819320, 108821612, 108828739.
* L-Cystathionine <=> L-Homocysteine. L-Cystathionine + H2O <=> L-Homocysteine + Ammonia + Pyruvate (R01286, EC 4.4.1.13). Catalysed by cysteine-S-conjugate beta-lyase: 108831221, 130511770.
* L-Methionine <=> 4-Methylthio-2-oxobutanoic acid. L-Methionine + 2-Oxo acid <=> 4-Methylthio-2-oxobutanoic acid + L-Amino acid (R08618, EC 2.6.1.88). Catalysed by methionine transaminase: 108857098.
* 4-Methylthio-2-oxobutanoic acid <=> 2-(2'-Methylthio)ethylmalic acid. 4-Methylthio-2-oxobutanoic acid + Acetyl-CoA + H2O <=> 2-(2'-Methylthio)ethylmalic acid + CoA (R08619, EC 2.3.3.17). Catalysed by methylthioalkylmalate synthase 1: 108813467, 108835158, 108848454, 130497108, 130507828.
* 2-(2'-Methylthio)ethylmalic acid <=> 3-(2'-Methylthio)ethylmalic acid (R08620, EC 4.2.1.170). Catalysed by 3-isopropylmalate/(R)-2-methylmalate dehydratase large subunit: 108822883; 3-isopropylmalate/methylthioalkylmalate dehydratase small subunit: 108806403.
* 2-Oxo-5-methylthiopentanoic acid <=> Homomethionine. 2-Oxo-5-methylthiopentanoic acid + L-Amino acid <=> Homomethionine + 2-Oxo acid (R08622, EC 2.6.1.-). Catalysed by branched-chain amino acid aminotransferase: 108805860, 108806231, 108812530, 108813098, 108821294, 108832830, 108840698, 108843574, 108853095, 108862402, 130494332.
* Homomethionine <=> 4-Methylthiobutanaldoxime. Homomethionine + 2 [Reduced NADPH---hemoprotein reductase] + 2 Oxygen <=> 4-Methylthiobutanaldoxime + 2 [Oxidized NADPH---hemoprotein reductase] + CO2 + 3 H2O (R08665, EC 1.14.14.42). Catalysed by homomethionine N-monooxygenase: 108812420.
* 4-Methylthiobutanaldoxime <=> S-(4-Methylthiobutylthiohydroximoyl)-L-cysteine. 4-Methylthiobutanaldoxime + L-Cysteine + [Reduced NADPH---hemoprotein reductase] + Oxygen <=> S-(4-Methylthiobutylthiohydroximoyl)-L-cysteine + [Oxidized NADPH---hemoprotein reductase] + 2 H2O (R08666, EC 1.14.14.43). Catalysed by (methylthio)alkanaldoxime N-monooxygenase: 108855362.
* S-(4-Methylthiobutylthiohydroximoyl)-L-cysteine <=> 4-Methylthiobutylthiohydroximate. S-(4-Methylthiobutylthiohydroximoyl)-L-cysteine + H2O <=> 4-Methylthiobutylthiohydroximate + Pyruvate + Ammonia (R08667, EC 4.4.1.-). Catalysed by S-alkyl-thiohydroximate lyase SUR1: 108813271.
* 4-Methylthiobutylthiohydroximate <=> 3-Methylthiopropyl-desulfoglucosinolate. 4-Methylthiobutylthiohydroximate + UDP-glucose <=> 3-Methylthiopropyl-desulfoglucosinolate + UDP (R08668, EC 2.4.1.195). Catalysed by N-hydroxythioamide S-beta-glucosyltransferase: 108814109.
* 3-Methylthiopropyl-desulfoglucosinolate <=> Glucoiberverin. 3-Methylthiopropyl-desulfoglucosinolate + 3'-Phosphoadenylyl sulfate <=> Glucoiberverin + Adenosine 3',5'-bisphosphate (R08669, EC 2.8.2.-). Catalysed by aromatic desulfoglucosinolate sulfotransferase: 108814527, 108820205; aliphatic desulfoglucosinolate sulfotransferase: 108814391, 108846410.
* L-Homocysteine <=> L-Methionine. 5-Methyltetrahydropteroyltri-L-glutamate + L-Homocysteine <=> Tetrahydropteroyltri-L-glutamate + L-Methionine (R04405, EC 2.1.1.14). Catalysed by 5-methyltetrahydropteroyltriglutamate--homocysteine methyltransferase: 108814831, 108817566, 108839717, 108847402, 108847732, 108863130, 130501733.
* L-Homocysteine <=> L-Methionine. S-Methyl-L-methionine + L-Homocysteine <=> 2 L-Methionine (R11063, EC 2.1.1.10). Catalysed by homocysteine S-methyltransferase: 108830539, 108833428, 108857084.
* 2-Phospho-D-glycerate <=> Phosphoenolpyruvate. 2-Phospho-D-glycerate <=> Phosphoenolpyruvate + H2O (R00658, EC 4.2.1.11). Catalysed by enolase 1/2/3: 108813571, 108813635, 108814142, 108844149, 108855429, 108860530.
* 2-Phospho-D-glycerate <=> 3-Phospho-D-glycerate (R01518, EC 5.4.2.11, 5.4.2.12). Catalysed by 2,3-bisphosphoglycerate-dependent phosphoglycerate mutase: 108827698, 108843607; 2,3-bisphosphoglycerate-independent phosphoglycerate mutase: 108822958, 108830944, 108863593; 2,3-bisphosphoglycerate-dependent phosphoglycerate mutase: 108816283, 108818892, 108839764.
* Ammonia <=> L-Glutamine. L-Glutamine + H2O <=> L-Glutamate + Ammonia (R00256, EC 6.3.5.5). Catalysed by carbamoyl-phosphate synthase large subunit: 108807687; carbamoyl-phosphate synthase small subunit: 108820087, 108823651, 108823663.
* L-Proline <=> (S)-1-Pyrroline-5-carboxylate. L-Proline + NAD+ <=> (S)-1-Pyrroline-5-carboxylate + NADH + H+ (R01248, EC 1.5.1.2). Catalysed by pyrroline-5-carboxylate reductase: 108818441, 108844247.
* L-Proline <=> (S)-1-Pyrroline-5-carboxylate. L-Proline + NADP+ <=> (S)-1-Pyrroline-5-carboxylate + NADPH + H+ (R01251, EC 1.5.1.2). Catalysed by pyrroline-5-carboxylate reductase: 108818441, 108844247.
* L-Proline <=> (S)-1-Pyrroline-5-carboxylate. L-Proline + Quinone <=> (S)-1-Pyrroline-5-carboxylate + Hydroquinone (R01253, EC 1.5.5.2). Catalysed by proline dehydrogenase: 108813821, 108827282, 108853778, 108855241.
* ATP + Glycerol <=> ADP + sn-Glycerol 3-phosphate (R00847, EC 2.7.1.30). Catalysed by glycerol kinase: 108818442, 108824130.
* Links sn-Glycerol 3-phosphate and Glycerol. sn-Glycerol 3-phosphate + H2O <=> Glycerol + Orthophosphate (R00841, EC 3.1.3.21). Catalysed by (DL)-glycerol-3-phosphatase: 108827351, 108848973, 130501410, 130504907, 130505002.
* ADP <=> ATP. ATP + H2O <=> ADP + Orthophosphate (R00086, EC 3.6.1.5). Catalysed by apyrase: 108809982, 108843009, 108843219, 108852144; apyrase: 108812996, 108814863, 108843931, 108856226, 130496893, 130509371.
* Links 1-Acyl-sn-glycerol 3-phosphate and 1-Acylglycerol. 1-Acyl-sn-glycerol 3-phosphate + H2O <=> 1-Acylglycerol + Orthophosphate (R11527, EC 3.1.3.106). Catalysed by 2-lysophosphatidate phosphatase: 108859072, 108863372.
